Rectum.out.p_ctg.gfa.seq.fa.len.circular.fa.122 (ParkinsonLab/ChickenGIT_modeling): putrescine degradation IV
Organism: an organism or community that the file does not name
3 reactions and 1 gene.

- 2 H+ + NADH + beta-Alanine <-> H2O + NAD + 3-Aminopropanal in the cytosol. 3-aminopropanal:NAD+ oxidoreductase (EC 1.2.1.19, 1.5.1.35), encoded by Rectum_out_p_ctg_gfa_seq_fa_len_circular_1019303_1017876.
- H2O + NAD + 4-Aminobutanal -> 2 H+ + NADH + GABA in the cytosol. 4-aminobutanal:NAD+ 1-oxidoreductase (EC 1.2.1.19, 1.5.1.35), encoded by Rectum_out_p_ctg_gfa_seq_fa_len_circular_1019303_1017876.
- 2 H2O + NAD + 1-Pyrroline -> 2 H+ + NADH + GABA in the cytosol. 1-pyrroline dehydrogenase (EC 1.2.1.19, 1.5.1.35), encoded by Rectum_out_p_ctg_gfa_seq_fa_len_circular_1019303_1017876.